One subsystem of KBase model GCF_001274895.1, a genome-scale metabolic model of Corynebacterium lactis RW2-5: 7 reactions and 9 genes.
The model file names no subsystems; reactions are grouped by the subsystem or pathway that their identifiers have in BiGG, VMH, KEGG or MetaCyc, so a group may be only a fragment of its pathway.

reaction | equation | compartment | EC | gene rule | PMID
(S)-Lactate:ferricytochrome-c 2-oxidoreductase | 2 Cytochrome c3+ + L-Lactate <=> Pyruvate + 2 H+ + 2 Cytochrome c2+ | cytosol | 1.1.2.3 | CLAC_RS11825 and CLAC_RS04815 | -
Acetyl phosphate phosphohydrolase | H2O + Acetylphosphate => Phosphate + Acetate + H+ | cytosol | 3.6.1.7 | CLAC_RS04980 | -
(R)-S-Lactoylglutathione hydrolase | H2O + (R)-S-Lactoylglutathione => GSH + H+ + D-Lactate | cytosol | 3.1.2.6 | CLAC_RS05835 | -
acetyl-CoA:glyoxylate C-acetyltransferase (thioester-hydrolysing, carboxymethyl-forming) | H2O + Acetyl-CoA + Glyoxalate => CoA + H+ + L-Malate | cytosol | 2.3.3.9, 4.1.3.2 | CLAC_RS01235 and CLAC_RS01260 | -
(S)-Malate:(acceptor) oxidoreductase | FAD + H+ + L-Malate <=> Oxaloacetate + FADH2 | cytosol | 1.1.5.4 | CLAC_RS05180 | -
phosphate:oxaloacetate carboxy-lyase (adding phosphate;phosphoenolpyruvate-forming) | Phosphate + Oxaloacetate + H+ <=> H2O + CO2 + Phosphoenolpyruvate | cytosol | 4.1.1.31 | CLAC_RS06070 | -
(S)-Malate:NADP+ oxidoreductase(oxaloacetate-decarboxylating) | NADP + L-Malate => NADPH + CO2 + Pyruvate | cytosol | 1.1.1.40 | CLAC_RS07350 | -

Subsystem: Pyruvate metabolism